Cardiolipin Biosynthesis CL(16:0/18:4(6Z,9Z,12Z,15Z)/20:5(5Z,8Z,11Z,14Z,17Z)/16:1(9Z)) (SMP0706263)

Organism: Rattus norvegicus
Category: Metabolite Pathway / Metabolic
Propagated by homology from SM

Summary:
Cardiolipin (CL) is an important component of the inner mitochondrial membrane where it constitutes about 20% of the total lipid composition. It is essential for the optimal function of numerous enzymes that are involved in mitochondrial energy metabolism (Wikipedia). Cardiolipin biosynthesis occurs mainly in the mitochondria, but there also exists an alternative synthesis route for CDP-diacylglycerol that takes place in the endoplasmic reticulum. This second route may supplement this pathway. All membrane-localized enzymes are coloured dark green in the image. First, dihydroxyacetone phosphate (or glycerone phosphate) from glycolysis is used by the cytosolic enzyme glycerol-3-phosphate dehydrogenase [NAD(+)] to synthesize sn-glycerol 3-phosphate. Second, the mitochondrial outer membrane enzyme glycerol-3-phosphate acyltransferase esterifies an acyl-group to the sn-1 position of sn-glycerol 3-phosphate to form 1-acyl-sn-glycerol 3-phosphate (lysophosphatidic acid or LPA). Third, the enzyme 1-acyl-sn-glycerol-3-phosphate acyltransferase converts LPA into phosphatidic acid (PA or 1,2-diacyl-sn-glycerol 3-phosphate) by esterifying an acyl-group to the sn-2 position of the glycerol backbone. PA is then transferred to the inner mitochondrial membrane to continue cardiolipin synthesis. Fourth, magnesium-dependent phosphatidate cytidylyltransferase catalyzes the conversion of PA into CDP-diacylglycerol. Fifth, CDP-diacylglycerol--glycerol-3-phosphate 3-phosphatidyltransferase synthesizes phosphatidylglycerophosphate (PGP). Sixth, phosphatidylglycerophosphatase and protein-tyrosine phosphatase dephosphorylates PGP to form phosphatidylglycerol (PG). Last, cardiolipin synthase catalyzes the synthesis of cardiolipin by transferring a phosphatidyl group from a second CDP-diacylglycerol to PG. It requires a divalent metal cation cofactor.

References:
PMID 15057822, PMID 22673903, PMID 15489334, PMID 15632090